Automatically generated from KEGG database (eljungqvist/eciGEL): Nitrogen metabolism
Organism: an organism or community that the file does not name
6 reactions and 9 genes.

1. ethylnitronate:oxygen 2-oxidoreductase (nitrite-forming), EC 1.13.12.16
   Oxygen + Reduced FMN + Ethylnitronate <-> H2O + FMN + 2 H+ + Acetaldehyde + Nitrite  (cytosol)
   Genes: IB49_01360
   Rhea 26461; KEGG R00025
   Note: Included by getKEGGModelForOrganism (using HMMs)

2. nitrite:quinone oxidoreductase, EC 1.7.5.1
   Nitrate + Hydroquinone (C15603) <-> H2O + Nitrite + Quinone  (cytosol)
   Genes: IB49_01145 or IB49_01150 or IB49_01160
   Rhea 56147; KEGG R09497
   Note: Included by getKEGGModelForOrganism (using HMMs)

3. nitrite:ferredoxin oxidoreductase, EC 1.7.7.2
   2 H+ + 2 Reduced ferredoxin + Nitrate -> H2O + Nitrite + 2 Oxidized ferredoxin  (cytosol)
   Genes: IB49_01330
   Rhea 21831; KEGG R00791
   Note: Included by getKEGGModelForOrganism (using HMMs)

4. L-glutamate:NADP+ oxidoreductase (transaminating), EC 1.4.1.13
   NADPH + 2-Oxoglutarate + L-Glutamine + H+ -> NADP+ + 2 L-Glutamate  (cytosol)
   Genes: IB49_17540
   Rhea 15504; KEGG R00114
   Note: Included by getKEGGModelForOrganism (using HMMs)

5. L-glutamate:NADP+ oxidoreductase (deaminating), EC 1.4.1.3, 1.4.1.4, 1.4.1.13
   H2O + NADP+ + L-Glutamate <-> NADPH + Ammonia + 2-Oxoglutarate + 2 H+  (cytosol)
   Genes: IB49_02960 or IB49_17540
   Rhea 11615; KEGG R00248
   Note: Included by getKEGGModelForOrganism (using HMMs)

6. L-Glutamate:ammonia ligase (ADP-forming), EC 6.3.1.2
   ATP + Ammonia + L-Glutamate -> ADP + Orthophosphate + L-Glutamine  (cytosol)
   Genes: IB49_16875 or IB49_00155
   Rhea 16172; KEGG R00253
   Note: Included by getKEGGModelForOrganism (using HMMs)